One subsystem of Path2Models BMID000000140282, a genome-scale metabolic model of Magnetococcus sp. (strain MC-1): 2 reactions and 2 genes.
The model assigns no subsystems; reactions are grouped by the KEGG pathway of their KEGG reaction, so a group may be only a fragment of its pathway. Arrows are two-way because the pipeline did not curate directions.

- 2-oxoglutarate + L-phenylalanine <-> keto-phenylpyruvate + L-glutamate in the intracellular. L-Phenylalanine:2-oxoglutarate aminotransferase (EC 2.6.1.1, 2.6.1.24, 2.6.1.42, 2.6.1.5, 2.6.1.57, 2.6.1.58, 2.6.1.60, 2.6.1.7, 2.6.1.9), encoded by Mmc1_3594 or Mmc1_0698.
- pyruvate + L-phenylalanine <-> keto-phenylpyruvate + L-alanine zwitterion in the intracellular. L-phenylalanine:pyruvate aminotransferase (EC 2.6.1.58), encoded by Mmc1_0698 or Mmc1_3594.

Subsystem: Tropane, piperidine and pyridine alkaloid biosynthesis